A KEGG organism pathway
Organism: Neisseria meningitidis Z2491 (serogroup A) (Prokaryotes > Bacteria > Betaproteobacteria > Neisseria) (part 4 of 5)
Projected from a reference pathway through KEGG orthologs, so not all of it need apply to this organism.

Reaction sequence 63 (genes listed for only part of it):
3) S-Adenosyl-L-homocysteine <=> S-Ribosyl-L-homocysteine. S-Adenosyl-L-homocysteine + H2O <=> S-Ribosyl-L-homocysteine + Adenine (R00194, EC 3.2.2.9). Catalysed by adenosylhomocysteine nucleosidase: NMA0978.
4) S-Ribosyl-L-homocysteine <=> L-Homocysteine. S-Ribosyl-L-homocysteine <=> (S)-4,5-Dihydroxypentane-2,3-dione + L-Homocysteine (R01291, EC 4.4.1.21). Catalysed by S-ribosylhomocysteine lyase: NMA0463.
5) L-Homocysteine <=> L-Cystathionine. Reaction R10305. No gene is listed for this step.
6) L-Cystathionine <=> L-Cysteine. Reaction R01001. No gene is listed for this step.

Reaction sequence 64 (genes listed for only part of it):
1) 5-(2-Hydroxyethyl)-4-methylthiazole <=> 4-Methyl-5-(2-phosphooxyethyl)thiazole. Reaction R04448. No gene is listed for this step.
2) New starting compound: 4-Amino-5-hydroxymethyl-2-methylpyrimidine <=> 4-Amino-2-methyl-5-(phosphooxymethyl)pyrimidine. ATP + 4-Amino-5-hydroxymethyl-2-methylpyrimidine <=> ADP + 4-Amino-2-methyl-5-(phosphooxymethyl)pyrimidine (R03471, EC 2.7.1.49). Catalysed by hydroxymethylpyrimidine/phosphomethylpyrimidine kinase: NMA1815.
3) 4-Amino-2-methyl-5-(phosphooxymethyl)pyrimidine <=> 4-Amino-5-hydroxymethyl-2-methylpyrimidine diphosphate. Reaction R04509 (NMA1815), as in step 7 of reaction sequence 56.
4) 4-Amino-5-hydroxymethyl-2-methylpyrimidine diphosphate + 4-Methyl-5-(2-phosphooxyethyl)thiazole <=> Thiamin monophosphate. 4-Amino-5-hydroxymethyl-2-methylpyrimidine diphosphate + 4-Methyl-5-(2-phosphooxyethyl)thiazole <=> Diphosphate + Thiamin monophosphate (R03223, EC 2.5.1.3). Catalysed by thiamine-phosphate pyrophosphorylase: NMA0363.

Reaction sequence 65 (genes listed for only part of it):
1) 3-Phospho-D-glycerate <=> 3-Phosphonooxypyruvate. Reaction R01513. No gene is listed for this step.
2) 3-Phosphonooxypyruvate <=> O-Phospho-L-serine. O-Phospho-L-serine + 2-Oxoglutarate <=> 3-Phosphonooxypyruvate + L-Glutamate (R04173, EC 2.6.1.52). Catalysed by phosphoserine aminotransferase: NMA1894.
3) O-Phospho-L-serine <=> L-Serine. O-Phospho-L-serine + H2O <=> L-Serine + Orthophosphate (R00582, EC 3.1.3.3). Catalysed by phosphoserine phosphatase: NMA1179.

Reaction sequence 66 (genes listed for only part of it):
1) Dimethylallyl diphosphate + Isopentenyl diphosphate <=> Geranyl diphosphate. Dimethylallyl diphosphate + Isopentenyl diphosphate <=> Diphosphate + Geranyl diphosphate (R01658, EC 2.5.1.1). Catalysed by farnesyl diphosphate synthase: NMA2226.
2) Geranyl diphosphate + Isopentenyl diphosphate <=> trans,trans-Farnesyl diphosphate. Geranyl diphosphate + Isopentenyl diphosphate <=> Diphosphate + trans,trans-Farnesyl diphosphate (R02003, EC 2.5.1.10). Catalysed by farnesyl diphosphate synthase: NMA2226.
3) trans,trans-Farnesyl diphosphate + Isopentenyl diphosphate <=> Geranylgeranyl diphosphate. Reaction R02061. No gene is listed for this step.

Reaction sequence 67 (genes listed for only part of it):
1) D-Galactose <=> alpha-D-Galactose (R10619, EC 5.1.3.3). Catalysed by aldose 1-epimerase: NMA2099.
2) alpha-D-Galactose <=> alpha-D-Galactose 1-phosphate. Reaction R01092. No gene is listed for this step.
3) alpha-D-Galactose 1-phosphate + UDP-glucose <=> UDP-alpha-D-galactose + D-Glucose 1-phosphate. Reaction R00955. No gene is listed for this step.
4) UDP-alpha-D-galactose <=> UDP-glucose. UDP-glucose <=> UDP-alpha-D-galactose (R00291, EC 5.1.3.2). Catalysed by UDP-glucose 4-epimerase: NMA0190, NMA0203.

Reaction sequence 68 (genes listed for only part of it):
1) GMP <=> Guanosine. GMP + H2O <=> Guanosine + Orthophosphate (R01227, EC 3.1.3.5). Catalysed by 5'-nucleotidase: NMA0425; 5'/3'-nucleotidase: NMA1693.
2) Guanosine <=> Guanine. Guanosine + Orthophosphate <=> Guanine + alpha-D-Ribose 1-phosphate (R02147, EC 2.4.2.1). Catalysed by purine-nucleoside/S-methyl-5'-thioadenosine phosphorylase / adenosine deaminase: NMA0911.
3) Guanine <=> Xanthine. Reaction R01676. No gene is listed for this step.
4) Xanthine <=> Urate. Reaction R02103 or R02107. No gene is listed for this step.

Reaction sequence 69 (genes listed for only part of it):
1) Sedoheptulose 7-phosphate <=> D-glycero-alpha-D-manno-Heptose 7-phosphate (R09769, EC 5.3.1.28). Catalysed by D-sedoheptulose 7-phosphate isomerase: NMA0340.
2) D-glycero-alpha-D-manno-Heptose 7-phosphate <=> D-glycero-alpha-D-manno-Heptose 1,7-bisphosphate. Reaction R09770. No gene is listed for this step.
3) D-glycero-alpha-D-manno-Heptose 1,7-bisphosphate <=> D-glycero-alpha-D-manno-Heptose 1-phosphate. D-glycero-alpha-D-manno-Heptose 1,7-bisphosphate + H2O <=> D-glycero-alpha-D-manno-Heptose 1-phosphate + Orthophosphate (R09771, EC 3.1.3.83). Catalysed by D-glycero-D-manno-heptose 1,7-bisphosphate phosphatase: NMA0405.
4) D-glycero-alpha-D-manno-Heptose 1-phosphate <=> GDP-D-glycero-alpha-D-manno-heptose. Reaction R09772. No gene is listed for this step.

Further reactions:
* 3-Oxopropanoate <=> 3-Hydroxypropanoate. 3-Hydroxypropanoate + NADP+ <=> 3-Oxopropanoate + NADPH + H+ (R09289, EC 1.1.1.-). Catalysed by 3-hydroxy acid dehydrogenase / malonic semialdehyde reductase: NMA1120.
* 2-Hydroxymuconate <=> gamma-Oxalocrotonate (R03966, EC 5.3.2.6). Catalysed by 4-oxalocrotonate tautomerase: NMA1685.
* 2-Hydroxy-5-methyl-cis,cis-muconate <=> 2-Oxo-5-methyl-cis-muconate (R05389, EC 5.3.2.6). Catalysed by 4-oxalocrotonate tautomerase: NMA1685.
* 2-Oxoglutarate <=> L-Glutamate. L-Glutamate + NADP+ + H2O <=> 2-Oxoglutarate + Ammonia + NADPH + H+ (R00248, EC 1.4.1.4). Catalysed by glutamate dehydrogenase (NADP+): NMA1964.
* 5'-Methylthioadenosine <=> 5-Methylthio-D-ribose. 5'-Methylthioadenosine + H2O <=> Adenine + 5-Methylthio-D-ribose (R01401, EC 3.2.2.9). Catalysed by adenosylhomocysteine nucleosidase: NMA0978.
* 5'-Methylthioadenosine <=> S-Methyl-5-thio-D-ribose 1-phosphate. 5'-Methylthioadenosine + Orthophosphate <=> Adenine + S-Methyl-5-thio-D-ribose 1-phosphate (R01402, EC 2.4.2.28). Catalysed by purine-nucleoside/S-methyl-5'-thioadenosine phosphorylase / adenosine deaminase: NMA0911.
* 4-Methylthio-2-oxobutanoic acid <=> L-Methionine. 4-Methylthio-2-oxobutanoic acid + L-Glutamate <=> L-Methionine + 2-Oxoglutarate (R07396, EC 2.6.1.57). Catalysed by aromatic-amino-acid transaminase: NMA1937.
* Geranylgeranyl diphosphate <=> Prephytoene diphosphate. 2 Geranylgeranyl diphosphate <=> Diphosphate + Prephytoene diphosphate (R02065, EC 2.5.1.32). Catalysed by 15-cis-phytoene synthase: NMA1339.
* Prephytoene diphosphate <=> 15-cis-Phytoene. Prephytoene diphosphate <=> Diphosphate + 15-cis-Phytoene (R04218, EC 2.5.1.32). Catalysed by 15-cis-phytoene synthase: NMA1339.
* trans-Anhydromevalonate 5-phosphate <=> Isopentenyl phosphate. trans-Anhydromevalonate 5-phosphate <=> Isopentenyl phosphate + CO2 (R12895, EC 4.1.1.126). Catalysed by flavin prenyltransferase: NMA0507.
* 5-Oxopentanoate <=> Glutarate. 5-Oxopentanoate + NAD+ + H2O <=> Glutarate + NADH + H+ (R02401, EC 1.2.1.20). Catalysed by succinate-semialdehyde dehydrogenase / glutarate-semialdehyde dehydrogenase: NMA1696.
* Hydroxypyruvate <=> D-Glycerate. D-Glycerate + NAD+ <=> Hydroxypyruvate + NADH + H+ (R01388, EC 1.1.1.29). Catalysed by glycerate dehydrogenase: NMA0274.
* D-Glycerate <=> 2-Phospho-D-glycerate. D-Glycerate + ATP <=> 2-Phospho-D-glycerate + ADP (R08572, EC 2.7.1.165). Catalysed by glycerate 2-kinase: NMA1473.
* 2-Phosphoglycolate <=> Glycolate. 2-Phosphoglycolate + H2O <=> Glycolate + Orthophosphate (R01334, EC 3.1.3.18). Catalysed by phosphoglycolate phosphatase: NMA0625, NMA1688.
* Demethylmenaquinol <=> Menaquinol. Demethylmenaquinol + S-Adenosyl-L-methionine <=> Menaquinol + S-Adenosyl-L-homocysteine (R09736, EC 2.1.1.163). Catalysed by demethylmenaquinone methyltransferase / 2-methoxy-6-polyprenyl-1,4-benzoquinol methylase: NMA0956.
* Coproporphyrin III <=> Fe-coproporphyrin III. Fe-coproporphyrin III + 2 H+ <=> Coproporphyrin III + Fe2+ (R11329, EC 4.99.1.9). Catalysed by protoporphyrin/coproporphyrin ferrochelatase: NMA0927.
* L-Leucine <=> 4-Methyl-2-oxopentanoate. L-Leucine + 2-Oxoglutarate <=> 4-Methyl-2-oxopentanoate + L-Glutamate (R01090, EC 2.6.1.42). Catalysed by branched-chain amino acid aminotransferase: NMA2151.
* D-Mannose 6-phosphate <=> D-Mannose 1-phosphate (R01818, EC 5.4.2.8). Catalysed by phosphomannomutase / phosphoglucomutase: NMA1001.
* Oxaloacetate <=> L-Aspartate. L-Aspartate + 2-Oxoglutarate <=> Oxaloacetate + L-Glutamate (R00355, EC 2.6.1.1). Catalysed by aspartate aminotransferase: NMA0719.
* (S)-Malate <=> Pyruvate. (S)-Malate + NAD+ <=> Pyruvate + CO2 + NADH + H+ (R00214, EC 1.1.1.38). Catalysed by malate dehydrogenase (oxaloacetate-decarboxylating): NMA0870.
* Pyruvate <=> L-Alanine. L-Alanine + 2-Oxoglutarate <=> Pyruvate + L-Glutamate (R00258, EC 2.6.1.2). Catalysed by alanine-synthesizing transaminase: NMA1684.
* Anthraniloyl-CoA <=> 2-Methylquinolin-4-ol. Anthraniloyl-CoA + 2 Malonyl-CoA <=> 2-Methylquinolin-4-ol + 3 CO2 + 3 CoA (R12049, EC 2.3.1.-). Catalysed by acyl carrier protein: NMA0043.
* Indoleglycerol phosphate <=> Indole. Indoleglycerol phosphate <=> Indole + D-Glyceraldehyde 3-phosphate (R02340, EC 4.2.1.20). Catalysed by tryptophan synthase alpha chain: NMA0879; tryptophan synthase beta chain: NMA0904.
* Nitrite <=> Nitric oxide. Nitric oxide + H2O + Ferricytochrome c <=> Nitrite + Ferrocytochrome c + H+ (R00783, EC 1.7.2.1). Catalysed by nitrite reductase (NO-forming): NMA1887.
* Nitrite <=> Nitric oxide. Nitric oxide + H2O + Oxidized azurin <=> Nitrite + Reduced azurin + H+ (R00785, EC 1.7.2.1). Catalysed by nitrite reductase (NO-forming): NMA1887.
* Nitric oxide <=> Nitrous oxide. 2 Nitric oxide + 2 Ferrocytochrome c + 2 H+ <=> Nitrous oxide + 2 Ferricytochrome c + H2O (R00294, EC 1.7.2.5). Catalysed by nitric oxide reductase subunit B: NMA1886.
* 5,10-Methylenetetrahydrofolate <=> 5-Methyltetrahydrofolate. 5-Methyltetrahydrofolate + NAD+ <=> 5,10-Methylenetetrahydrofolate + NADH + H+ (R07168, EC 1.5.1.54). Catalysed by methylenetetrahydrofolate reductase (NADH): NMA1139.
* Thiamin monophosphate <=> Thiamine. Thiamin monophosphate + H2O <=> Thiamine + Orthophosphate (R02135, EC 3.1.3.100). Catalysed by ribosome biogenesis GTPase / thiamine phosphate phosphatase: NMA2224.
* UDP-N-acetyl-alpha-D-glucosamine <=> UDP-2-acetamido-4-dehydro-2,6-dideoxyglucose. UDP-N-acetyl-alpha-D-glucosamine <=> UDP-2-acetamido-4-dehydro-2,6-dideoxyglucose + H2O (R10266, EC 4.2.1.135). Catalysed by UDP-N-acetylglucosamine 4,6-dehydratase: NMA0637.
* L-Threonine <=> 2-Oxobutanoate. L-Threonine <=> 2-Oxobutanoate + Ammonia (R00996, EC 4.3.1.19). Catalysed by threonine dehydratase: NMA1096.
* 7,8-Dihydroneopterin 3'-triphosphate <=> 6-Pyruvoyltetrahydropterin. 7,8-Dihydroneopterin 3'-triphosphate <=> 6-Pyruvoyltetrahydropterin + Triphosphate (R04286, EC 4.2.3.12). Catalysed by 6-pyruvoyltetrahydropterin/6-carboxytetrahydropterin synthase: NMA0704.
* Ammonia <=> L-Glutamine. ATP + L-Glutamate + Ammonia <=> ADP + Orthophosphate + L-Glutamine (R00253, EC 6.3.1.2). Catalysed by glutamine synthetase: NMA2128.
* Reduced FMN <=> FMN. Reduced FMN + NAD+ <=> FMN + NADH + H+ (R05705, EC 1.5.1.36). Catalysed by flavin reductase (NADH): NMA0614.
* 1-Dephospho-KDO2-lipid A <=> 1-PEtN-KDO2-lipid A. Phosphatidylethanolamine + 1-Dephospho-KDO2-lipid A <=> Diacylglycerol + 1-PEtN-KDO2-lipid A (R12202, EC 2.7.8.43). Catalysed by lipid A ethanolaminephosphotransferase: NMA1892.
* L-Serine <=> Pyruvate. L-Serine <=> Pyruvate + Ammonia (R00220, EC 4.3.1.17, 4.3.1.19). Catalysed by L-serine dehydratase: NMA0057; threonine dehydratase: NMA1096.
* 8-Amino-7-(carboxyamino)nonanoate <=> Dethiobiotin. 8-Amino-7-(carboxyamino)nonanoate + ATP <=> Dethiobiotin + ADP + Orthophosphate (R12934, EC 6.3.3.3). Catalysed by dethiobiotin synthetase: NMA0943.
* CDP-4-dehydro-6-deoxy-D-glucose <=> CDP-4-dehydro-3,6-dideoxy-D-glucose. CDP-4-dehydro-3,6-dideoxy-D-glucose + NAD+ + H2O <=> CDP-4-dehydro-6-deoxy-D-glucose + NADH + H+ (R03391, EC 1.17.1.1). Catalysed by CDP-4-dehydro-6-deoxyglucose reductase, E3: NMA1571.
* CDP-4-dehydro-6-deoxy-D-glucose <=> CDP-4-dehydro-3,6-dideoxy-D-glucose. CDP-4-dehydro-3,6-dideoxy-D-glucose + NADP+ + H2O <=> CDP-4-dehydro-6-deoxy-D-glucose + NADPH + H+ (R03392, EC 1.17.1.1). Catalysed by CDP-4-dehydro-6-deoxyglucose reductase, E3: NMA1571.
* S-Adenosyl-L-methionine <=> S-Adenosyl-L-homocysteine. S-Adenosyl-L-methionine + DNA cytosine <=> S-Adenosyl-L-homocysteine + 5-Methylcytosine in DNA (R04858, EC 2.1.1.37). Catalysed by DNA (cytosine-5)-methyltransferase 1: NMA0427, NMA1035, NMA1453, NMA1500.
* 1D-myo-Inositol 3-phosphate <=> myo-Inositol. 1D-myo-Inositol 3-phosphate + H2O <=> myo-Inositol + Orthophosphate (R01187, EC 3.1.3.25). Catalysed by myo-inositol-1(or 4)-monophosphatase: NMA0529, NMA1559.
* gamma-L-Glutamylputrescine <=> gamma-Glutamyl-gamma-aminobutyraldehyde. gamma-L-Glutamylputrescine + H2O + Oxygen <=> gamma-Glutamyl-gamma-aminobutyraldehyde + Ammonia + Hydrogen peroxide (R07415, EC 1.4.3.-). Catalysed by gamma-glutamylputrescine oxidase: NMA0819.
* (S)-Malate <=> Pyruvate + CO2. (S)-Malate + NADP+ <=> Pyruvate + CO2 + NADPH + H+ (R00216, EC 1.1.1.40). Catalysed by malate dehydrogenase (oxaloacetate-decarboxylating)(NADP+): NMA0870.
* 1-Acyl-sn-glycerol 3-phosphate <=> Phosphatidate. Phosphatidate + CoA <=> 1-Acyl-sn-glycerol 3-phosphate + Acyl-CoA (R02241, EC 2.3.1.51). Catalysed by 1-acyl-sn-glycerol-3-phosphate acyltransferase: NMA0404, NMA1504.
* (S)-1-Pyrroline-5-carboxylate <=> L-Proline. L-Proline + NAD+ <=> (S)-1-Pyrroline-5-carboxylate + NADH + H+ (R01248, EC 1.5.1.2). Catalysed by pyrroline-5-carboxylate reductase: NMA0215.
* Succinate semialdehyde <=> Succinate. Succinate semialdehyde + NAD+ + H2O <=> Succinate + NADH + H+ (R00713, EC 1.2.1.16, 1.2.1.24). Catalysed by succinate-semialdehyde dehydrogenase / glutarate-semialdehyde dehydrogenase: NMA1696; succinate-semialdehyde dehydrogenase: NMA1565.
* Succinate semialdehyde <=> Succinate. Succinate semialdehyde + NADP+ + H2O <=> Succinate + NADPH + H+ (R00714, EC 1.2.1.16, 1.2.1.79). Catalysed by succinate-semialdehyde dehydrogenase / glutarate-semialdehyde dehydrogenase: NMA1696; succinate-semialdehyde dehydrogenase: NMA1565.
* Prephenate <=> L-Arogenate. Oxaloacetate + L-Arogenate <=> L-Aspartate + Prephenate (R01731, EC 2.6.1.57). Catalysed by aromatic-amino-acid transaminase: NMA1937.
* L-Arogenate <=> L-Phenylalanine. L-Arogenate <=> L-Phenylalanine + H2O + CO2 (R00691, EC 4.2.1.51). Catalysed by chorismate mutase / prephenate dehydratase: NMA2039.
* D-Glucose 1-phosphate <=> D-Glucose 6-phosphate (R08639, EC 5.4.2.2). Catalysed by phosphomannomutase / phosphoglucomutase: NMA1001.
* UDP-N-acetyl-alpha-D-glucosamine <=> UDP-N-acetyl-D-mannosamine (R00420, EC 5.1.3.14). Catalysed by UDP-N-acetylglucosamine 2-epimerase (non-hydrolysing): NMA0199.
* Hexadecanoic acid <=> Palmitoyl-CoA. ATP + Hexadecanoic acid + CoA <=> AMP + Palmitoyl-CoA + Diphosphate (R01280, EC 6.2.1.3). Catalysed by long-chain-fatty-acid---CoA ligase: NMA1482, NMA1743.
* Ubiquinone + NADH + H+ => Ubiquinol + NAD+. Ubiquinone + NADH + H+ + 4 H+ <=> Ubiquinol + NAD+ + 4 H+ (R11945, EC 7.1.1.2). Catalysed by NADH-quinone oxidoreductase subunit A: NMA0019; NADH-quinone oxidoreductase subunit B: NMA0018; NADH-quinone oxidoreductase subunit C: NMA0017; NADH-quinone oxidoreductase subunit D: NMA0016; NADH-quinone oxidoreductase subunit E: NMA0015; NADH-quinone oxidoreductase subunit F: NMA0014; NADH-quinone oxidoreductase subunit G: NMA0010; NADH-quinone oxidoreductase subunit H: NMA0009; NADH-quinone oxidoreductase subunit I: NMA0008; NADH-quinone oxidoreductase subunit J: NMA0006; NADH-quinone oxidoreductase subunit K: NMA0005; NADH-quinone oxidoreductase subunit L: NMA0002; NADH-quinone oxidoreductase subunit M: NMA2229; NADH-quinone oxidoreductase subunit N: NMA2228.
* D-Ribose 5-phosphate <=> 5-Phospho-alpha-D-ribose 1-diphosphate. ATP + D-Ribose 5-phosphate <=> AMP + 5-Phospho-alpha-D-ribose 1-diphosphate (R01049, EC 2.7.6.1). Catalysed by ribose-phosphate pyrophosphokinase: NMA1093.
* 2-Oxoadipate <=> Glutaryl-CoA. 2-Oxoadipate + CoA + NAD+ <=> Glutaryl-CoA + CO2 + NADH + H+ (R01933, EC 1.2.1.-). Catalysed by dihydrolipoyl dehydrogenase: NMA1142, NMA1151, NMA1556; 2-oxoglutarate dehydrogenase E2 component (dihydrolipoamide succinyltransferase): NMA1150.
* Malonyl-[acyl-carrier protein] + Hexadecanoyl-[acp] <=> 3-Oxostearoyl-[acp]. Hexadecanoyl-[acp] + Malonyl-[acyl-carrier protein] <=> 3-Oxostearoyl-[acp] + Acyl-carrier protein + CO2 (R07762, EC 2.3.1.179). Catalysed by 3-oxoacyl-[acyl-carrier-protein] synthase II: NMA0044, NMA1957.
* 3-Oxostearoyl-[acp] <=> (3R)-3-Hydroxyoctadecanoyl-[acyl-carrier protein]. 3-Oxostearoyl-[acp] + NADPH + H+ <=> (3R)-3-Hydroxyoctadecanoyl-[acyl-carrier protein] + NADP+ (R07763, EC 1.1.1.100). Catalysed by 3-oxoacyl-[acyl-carrier protein] reductase: NMA0533.
* (3R)-3-Hydroxyoctadecanoyl-[acyl-carrier protein] <=> (2E)-Octadecenoyl-[acp]. (3R)-3-Hydroxyoctadecanoyl-[acyl-carrier protein] <=> (2E)-Octadecenoyl-[acp] + H2O (R07764, EC 2.3.1.-, 4.2.1.-). Catalysed by 3-hydroxyacyl-[acyl-carrier-protein] dehydratase: NMA0088.
* (2E)-Octadecenoyl-[acp] <=> Octadecanoyl-[acyl-carrier protein]. (2E)-Octadecenoyl-[acp] + NADH + H+ <=> Octadecanoyl-[acyl-carrier protein] + NAD+ (R07765, EC 1.3.1.9). Catalysed by enoyl-[acyl-carrier protein] reductase I: NMA2152.
* Retinol <=> Retinal. Retinol + NAD+ <=> Retinal + NADH + H+ (R02124, EC 1.1.1.1). Catalysed by S-(hydroxymethyl)glutathione dehydrogenase / alcohol dehydrogenase: NMA1518; alcohol dehydrogenase, propanol-preferring: NMA0725.
* CoA <=> Acyl-carrier protein. CoA + Apo-[acyl-carrier protein] <=> Adenosine 3',5'-bisphosphate + Acyl-carrier protein (R01625, EC 2.7.8.7). Catalysed by holo-[acyl-carrier protein] synthase: NMA2033.
* Propanoyl-CoA <=> Propanoyl phosphate. Propanoyl-CoA + Orthophosphate <=> Propanoyl phosphate + CoA (R00921, EC 2.3.1.8). Catalysed by phosphate acetyltransferase: NMA0841.
* Fumarate <=> L-Aspartate. L-Aspartate <=> Fumarate + Ammonia (R00490, EC 4.3.1.1). Catalysed by aspartate ammonia-lyase: NMA1459.
* L-Glutamate <=> L-Glutamine. L-Glutamine + H2O <=> L-Glutamate + Ammonia (R00256, EC 6.3.5.5). Catalysed by carbamoyl-phosphate synthase large subunit: NMA0602; carbamoyl-phosphate synthase small subunit: NMA0608.
* L-Glutamate <=> D-Glutamate (R00260, EC 5.1.1.3). Catalysed by glutamate racemase: NMA2026.
* L-Glutamate <=> (S)-1-Pyrroline-5-carboxylate. (S)-1-Pyrroline-5-carboxylate + NAD+ + 2 H2O <=> L-Glutamate + NADH + H+ (R00707, EC 1.2.1.88). Catalysed by RHH-type transcriptional regulator, proline utilization regulon repressor / proline dehydrogenase / delta 1-pyrroline-5-carboxylate dehydrogenase: NMA2084.
* 2-Oxoglutarate <=> L-Glutamate. L-Glutamate + NAD+ + H2O <=> 2-Oxoglutarate + Ammonia + NADH + H+ (R00243, EC 1.4.1.2). Catalysed by glutamate dehydrogenase: NMA1687.
* (4R)-4-Hydroxy-2-oxoglutarate <=> L-erythro-4-Hydroxyglutamate. L-erythro-4-Hydroxyglutamate + 2-Oxoglutarate <=> (4R)-4-Hydroxy-2-oxoglutarate + L-Glutamate (R05052, EC 2.6.1.1). Catalysed by aspartate aminotransferase: NMA0719.
* L-erythro-4-Hydroxyglutamate <=> L-1-Pyrroline-3-hydroxy-5-carboxylate. L-1-Pyrroline-3-hydroxy-5-carboxylate + NAD+ + 2 H2O <=> L-erythro-4-Hydroxyglutamate + NADH + H+ (R04444, EC 1.2.1.88). Catalysed by RHH-type transcriptional regulator, proline utilization regulon repressor / proline dehydrogenase / delta 1-pyrroline-5-carboxylate dehydrogenase: NMA2084.
* L-erythro-4-Hydroxyglutamate <=> L-1-Pyrroline-3-hydroxy-5-carboxylate. L-1-Pyrroline-3-hydroxy-5-carboxylate + NADP+ + 2 H2O <=> L-erythro-4-Hydroxyglutamate + NADPH + H+ (R04445, EC 1.2.1.88). Catalysed by RHH-type transcriptional regulator, proline utilization regulon repressor / proline dehydrogenase / delta 1-pyrroline-5-carboxylate dehydrogenase: NMA2084.
* L-erythro-4-Hydroxyglutamate <=> L-4-Hydroxyglutamate semialdehyde. L-erythro-4-Hydroxyglutamate + NADH + H+ <=> L-4-Hydroxyglutamate semialdehyde + NAD+ + H2O (R05051, EC 1.2.1.88). Catalysed by RHH-type transcriptional regulator, proline utilization regulon repressor / proline dehydrogenase / delta 1-pyrroline-5-carboxylate dehydrogenase: NMA2084.
* Glycolaldehyde <=> Glycolate. Glycolaldehyde + NAD+ + H2O <=> Glycolate + NADH + H+ (R01333, EC 1.2.1.21). Catalysed by lactaldehyde dehydrogenase / glycolaldehyde dehydrogenase: NMA0480.
* Pyruvate <=> (S)-Lactate. (S)-Lactate + 2 Ferricytochrome c <=> Pyruvate + 2 Ferrocytochrome c + 2 H+ (R00196, EC 1.1.2.3). Catalysed by L-lactate dehydrogenase (cytochrome): NMA1592.
* Methylglyoxal <=> Pyruvate. Methylglyoxal + NAD+ + H2O <=> Pyruvate + NADH + H+ (R00203, EC 1.2.1.22). Catalysed by lactaldehyde dehydrogenase / glycolaldehyde dehydrogenase: NMA0480.
* Pyruvate <=> Acetyl-CoA. Pyruvate + CoA + NAD+ <=> Acetyl-CoA + CO2 + NADH + H+ (R00209, EC 1.2.1.104). Catalysed by pyruvate dehydrogenase E1 component: NMA1554; dihydrolipoyl dehydrogenase: NMA1142, NMA1151, NMA1556; pyruvate dehydrogenase E2 component (dihydrolipoyllysine-residue acetyltransferase): NMA1555.
* Pyruvate <=> (R)-Lactate. (R)-Lactate + NAD+ <=> Pyruvate + NADH + H+ (R00704, EC 1.1.1.28). Catalysed by D-lactate dehydrogenase (quinone): NMA1205; D-lactate dehydrogenase: NMA1944.
* L-Cysteate <=> 3-Sulfopyruvate. L-Cysteate + 2-Oxoglutarate <=> 3-Sulfopyruvate + L-Glutamate (R02433, EC 2.6.1.1). Catalysed by aspartate aminotransferase: NMA0719.
* D-Alanine <=> D-Alanyl-D-alanine. ATP + 2 D-Alanine <=> ADP + Orthophosphate + D-Alanyl-D-alanine (R01150, EC 6.3.2.4). Catalysed by D-alanine-D-alanine ligase: NMA2060.
* 3-Sulfinylpyruvate <=> 3-Sulfino-L-alanine. 3-Sulfino-L-alanine + 2-Oxoglutarate <=> 3-Sulfinylpyruvate + L-Glutamate (R02619, EC 2.6.1.1). Catalysed by aspartate aminotransferase: NMA0719.
* L-Cysteine + [Enzyme]-cysteine <=> [Enzyme]-S-sulfanylcysteine. [Enzyme]-cysteine + L-Cysteine <=> [Enzyme]-S-sulfanylcysteine + L-Alanine (R07460, EC 2.8.1.7). Catalysed by cysteine desulfurase: NMA1594.
* Pyruvate <=> (R)-Lactate. (R)-Lactate + Quinone <=> Pyruvate + Hydroquinone (R11591, EC 1.1.5.12). Catalysed by D-lactate dehydrogenase (quinone): NMA1205.
* Mercaptopyruvate <=> L-Cysteine. L-Cysteine + 2-Oxoglutarate <=> Mercaptopyruvate + Glutamate (R00896, EC 2.6.1.1). Catalysed by aspartate aminotransferase: NMA0719.
* Phosphoenolpyruvate <=> Pyruvate. Nucleoside triphosphate + Pyruvate <=> NDP + Phosphoenolpyruvate (R02320, EC 2.7.1.40). Catalysed by pyruvate kinase: NMA0177.
* Oxaloacetate <=> L-Aspartate. L-Aspartate + H2O + Oxygen <=> Oxaloacetate + Ammonia + Hydrogen peroxide (R00357, EC 1.4.3.16). Catalysed by L-aspartate oxidase: NMA2092.
* Glyoxylate <=> Glycolate. Glycolate + NAD+ <=> Glyoxylate + NADH + H+ (R00717, EC 1.1.1.29). Catalysed by glycerate dehydrogenase: NMA0274.
* 2-Oxoglutarate <=> Succinyl-CoA. 2-Oxoglutarate + CoA + NAD+ <=> Succinyl-CoA + CO2 + NADH + H+ (R08549, EC 1.2.1.105). Catalysed by 2-oxoglutarate dehydrogenase E1 component: NMA1149; dihydrolipoyl dehydrogenase: NMA1142, NMA1151, NMA1556; 2-oxoglutarate dehydrogenase E2 component (dihydrolipoamide succinyltransferase): NMA1150.
* (S)-3-Hydroxyisobutyrate <=> (S)-Methylmalonate semialdehyde. (S)-3-Hydroxyisobutyrate + NAD+ <=> (S)-Methylmalonate semialdehyde + NADH + H+ (R05066, EC 1.1.1.31). Catalysed by 3-hydroxyisobutyrate dehydrogenase: NMA1773.
* (9Z,12Z,15Z)-Octadecatrienoic acid <=> Phosphatidylcholine. Phosphatidylcholine + H2O <=> 1-Acyl-sn-glycero-3-phosphocholine + (9Z,12Z,15Z)-Octadecatrienoic acid (R07859, EC 3.1.1.4). Catalysed by phospholipase A1/A2: NMA2021.
* (9Z,12Z,15Z)-Octadecatrienoic acid <=> Phosphatidylcholine. Phosphatidylcholine + H2O <=> 2-Acyl-sn-glycero-3-phosphocholine + (9Z,12Z,15Z)-Octadecatrienoic acid (R07860, EC 3.1.1.32). Catalysed by phospholipase A1/A2: NMA2021.
* D-Phenylalanine <=> Phenylpyruvate. D-Phenylalanine + H2O + Quinone <=> Phenylpyruvate + Ammonia + Hydroquinone (R01374, EC 1.4.5.1). Catalysed by D-amino-acid dehydrogenase: NMA0092.
* 4-Hydroxyphenylacetate <=> 3,4-Dihydroxyphenylacetate. 4-Hydroxyphenylacetate + Oxygen + NADH + H+ <=> 3,4-Dihydroxyphenylacetate + NAD+ + H2O (R02698, EC 1.14.14.9). Catalysed by flavin reductase (NADH): NMA0614.
* Itaconate <=> Itaconyl-CoA. ATP + Itaconate + CoA <=> ADP + Orthophosphate + Itaconyl-CoA (R02404, EC 6.2.1.5). Catalysed by succinyl-CoA synthetase alpha subunit: NMA1154; succinyl-CoA synthetase beta subunit: NMA1153.
* GTP <=> Guanosine 3'-diphosphate 5'-triphosphate. ATP + GTP <=> AMP + Guanosine 3'-diphosphate 5'-triphosphate (R00429, EC 2.7.6.5). Catalysed by GTP pyrophosphokinase: NMA1991; GTP diphosphokinase / guanosine-3',5'-bis(diphosphate) 3'-diphosphatase: NMA1917.
* Guanosine 3'-diphosphate 5'-triphosphate <=> Guanosine 3',5'-bis(diphosphate). Guanosine 3'-diphosphate 5'-triphosphate + H2O <=> Guanosine 3',5'-bis(diphosphate) + Orthophosphate (R03409, EC 3.6.1.11, 3.6.1.40). Catalysed by exopolyphosphatase / guanosine-5'-triphosphate,3'-diphosphate pyrophosphatase: NMA1679.
* Guanosine 3',5'-bis(diphosphate) <=> GDP. Guanosine 3',5'-bis(diphosphate) + H2O <=> GDP + Diphosphate (R00336, EC 3.1.7.2). Catalysed by GTP diphosphokinase / guanosine-3',5'-bis(diphosphate) 3'-diphosphatase: NMA1917.
* GDP <=> GTP. GTP + Pyruvate <=> GDP + Phosphoenolpyruvate (R00430, EC 2.7.1.40). Catalysed by pyruvate kinase: NMA0177.
* GTP <=> 3',5'-Cyclic GMP. GTP <=> 3',5'-Cyclic GMP + Diphosphate (R00434, EC 4.6.1.1). Catalysed by adenylate cyclase: NMA2178.
* Guanine <=> GMP. GMP + Diphosphate <=> Guanine + 5-Phospho-alpha-D-ribose 1-diphosphate (R01229, EC 2.4.2.8). Catalysed by hypoxanthine phosphoribosyltransferase: NMA0389.
* Xanthine <=> Xanthosine 5'-phosphate. Xanthosine 5'-phosphate + Diphosphate <=> Xanthine + 5-Phospho-alpha-D-ribose 1-diphosphate (R02142, EC 2.4.2.8). Catalysed by hypoxanthine phosphoribosyltransferase: NMA0389.
* Xanthosine 5'-phosphate <=> Xanthosine. Xanthosine 5'-phosphate + H2O <=> Xanthosine + Orthophosphate (R02719, EC 3.1.3.5). Catalysed by 5'-nucleotidase: NMA0425; 5'/3'-nucleotidase: NMA1693.
* dGTP <=> dGMP. dGTP + H2O <=> dGMP + Diphosphate (R01855, EC 3.6.1.-). Catalysed by XTP/dITP diphosphohydrolase: NMA0849.
* Deoxyguanosine <=> dGMP. dGMP + H2O <=> Deoxyguanosine + Orthophosphate (R01968, EC 3.1.3.5). Catalysed by 5'-nucleotidase: NMA0425; 5'/3'-nucleotidase: NMA1693.
* Dihydrofolate <=> Folate. Dihydrofolate + NAD+ <=> Folate + NADH + H+ (R02235, EC 1.5.1.3). Catalysed by dihydrofolate reductase: NMA2179.
* Folate <=> Tetrahydrofolate. Tetrahydrofolate + 2 NAD+ <=> Folate + 2 NADH + 2 H+ (R00937, EC 1.5.1.3). Catalysed by dihydrofolate reductase: NMA2179.
* Folinic acid <=> 5,10-Methenyltetrahydrofolate. ATP + Folinic acid + H+ <=> ADP + Orthophosphate + 5,10-Methenyltetrahydrofolate (R02301, EC 6.3.3.2). Catalysed by 5-formyltetrahydrofolate cyclo-ligase: NMA0330.
* Tetrahydrofolate <=> 10-Formyltetrahydrofolate. L-Methionyl-tRNA + 10-Formyltetrahydrofolate <=> Tetrahydrofolate + N-Formylmethionyl-tRNA (R03940, EC 2.1.2.9). Catalysed by methionyl-tRNA formyltransferase: NMA0163.
* Tetrahydrofolate <=> 5,10-Methenyltetrahydrofolate. 5'-Phosphoribosylglycinamide + 5,10-Methenyltetrahydrofolate + H2O <=> 5'-Phosphoribosyl-N-formylglycinamide + Tetrahydrofolate (R04326, EC 2.1.2.2). Catalysed by phosphoribosylglycinamide formyltransferase 1: NMA1755.
* Folate <=> Tetrahydrofolate. Tetrahydrofolate + 2 NADP+ <=> Folate + 2 NADPH + 2 H+ (R00940, EC 1.5.1.3). Catalysed by dihydrofolate reductase: NMA2179.
* Dihydrofolate <=> Folate. Dihydrofolate + NADP+ <=> Folate + NADPH + H+ (R02236, EC 1.5.1.3). Catalysed by dihydrofolate reductase: NMA2179.
* Thiosulfate <=> Sulfite. Thiosulfate + Cyanide ion <=> Sulfite + Thiocyanate (R01931, EC 2.8.1.1). Catalysed by thiosulfate sulfurtransferase: NMA0994.
* P1,P4-Bis(5'-adenosyl)tetraphosphate <=> ADP. P1,P4-Bis(5'-adenosyl)tetraphosphate + H2O <=> 2 ADP (R00125, EC 3.6.1.41). Catalysed by bis(5'-nucleosyl)-tetraphosphatase (symmetrical): NMA0860.
* Adenosine <=> Adenine. Adenosine + Orthophosphate <=> Adenine + alpha-D-Ribose 1-phosphate (R01561, EC 2.4.2.1). Catalysed by purine-nucleoside/S-methyl-5'-thioadenosine phosphorylase / adenosine deaminase: NMA0911.
* AMP <=> Adenine. AMP + Diphosphate <=> Adenine + 5-Phospho-alpha-D-ribose 1-diphosphate (R00190, EC 2.4.2.7). Catalysed by adenine phosphoribosyltransferase: NMA1920.
* ATP <=> 3',5'-Cyclic AMP. ATP <=> 3',5'-Cyclic AMP + Diphosphate (R00089, EC 4.6.1.1). Catalysed by adenylate cyclase: NMA2178.
* dATP <=> dADP. dATP + Pyruvate <=> dADP + Phosphoenolpyruvate (R01138, EC 2.7.1.40). Catalysed by pyruvate kinase: NMA0177.
* dADP <=> dAMP. ATP + dAMP <=> ADP + dADP (R01547, EC 2.7.4.3). Catalysed by adenylate kinase: NMA1032.
* dAMP <=> Deoxyadenosine. dAMP + H2O <=> Deoxyadenosine + Orthophosphate (R02088, EC 3.1.3.5). Catalysed by 5'-nucleotidase: NMA0425; 5'/3'-nucleotidase: NMA1693.
* L-Methionine <=> L-Methionine S-oxide. L-Methionine + Thioredoxin disulfide + H2O <=> L-Methionine S-oxide + Thioredoxin (R02025, EC 1.8.4.14). Catalysed by L-methionine (R)-S-oxide reductase: NMA0571.
* 1-(5'-Phosphoribosyl)-5-amino-4-imidazolecarboxamide <=> 5-Amino-4-imidazolecarboxyamide. 1-(5'-Phosphoribosyl)-5-amino-4-imidazolecarboxamide + Diphosphate <=> 5-Amino-4-imidazolecarboxyamide + 5-Phospho-alpha-D-ribose 1-diphosphate (R04378, EC 2.4.2.7). Catalysed by adenine phosphoribosyltransferase: NMA1920.
* IMP <=> Hypoxanthine. IMP + Diphosphate <=> Hypoxanthine + 5-Phospho-alpha-D-ribose 1-diphosphate (R01132, EC 2.4.2.8). Catalysed by hypoxanthine phosphoribosyltransferase: NMA0389.
* Dimethylallyl diphosphate <=> tRNA containing 6-isopentenyladenosine. Dimethylallyl diphosphate + tRNA adenine <=> Diphosphate + tRNA containing 6-isopentenyladenosine (R01122, EC 2.5.1.75). Catalysed by tRNA dimethylallyltransferase: NMA1130.
* 3-Methyl-2-oxobutanoic acid <=> L-Valine. L-Valine + Pyruvate <=> 3-Methyl-2-oxobutanoic acid + L-Alanine (R01215, EC 2.6.1.66). Catalysed by valine--pyruvate aminotransferase: NMA0636; alanine-synthesizing transaminase: NMA1684.
* D-Fructose 1-phosphate <=> Glycerone phosphate. D-Fructose 1-phosphate <=> Glycerone phosphate + D-Glyceraldehyde (R02568, EC 4.1.2.13). Catalysed by fructose-bisphosphate aldolase, class II: NMA0587.
* D-Mannose <=> D-Mannose 6-phosphate. Protein N(pi)-phospho-L-histidine + D-Mannose <=> Protein histidine + D-Mannose 6-phosphate (R02630, EC 2.7.1.191). Catalysed by mannose PTS system EIIA component: NMA0390.
* alpha-D-Glucose <=> beta-D-Glucose (R01602, EC 5.1.3.3). Catalysed by aldose 1-epimerase: NMA2099.
* beta-D-Glucose <=> beta-D-Glucose 6-phosphate. ATP + beta-D-Glucose <=> ADP + beta-D-Glucose 6-phosphate (R01600, EC 2.7.1.2). Catalysed by glucokinase: NMA1607.
* CTP <=> CMP. CTP + H2O <=> CMP + Diphosphate (R00515, EC 3.6.1.-). Catalysed by nucleoside triphosphate pyrophosphatase: NMA0802.
* CMP <=> Cytidine. CMP + H2O <=> Cytidine + Orthophosphate (R00511, EC 3.1.3.5). Catalysed by 5'-nucleotidase: NMA0425; 5'/3'-nucleotidase: NMA1693.
* CDP <=> CMP. ATP + CMP <=> ADP + CDP (R00512, EC 2.7.4.25). Catalysed by CMP/dCMP kinase: NMA1514.

The pathway described above: Metabolic pathways - Neisseria meningitidis Z2491 (serogroup A)
KEGG pathway nma01100
